Metabolic pathways - Pseudomonas veronii (part 6 of 10)
KEGG pathway pvr01100
Organism: Pseudomonas veronii (Prokaryotes > Bacteria > other Gammaproteobacteria > Pseudomonas)
The steps and any description are KEGG's general ones. This genome's genes are matched to them by orthology.

[Tryptophan metabolism, tryptophan => kynurenine => 2-aminomuconate (module M00038, partly present)]
7. 2-Aminomuconate semialdehyde <=> 2-Aminomuconate. 2-Aminomuconate semialdehyde + NAD+ + H2O <=> 2-Aminomuconate + H+ + NADH (R03889, EC 1.2.1.32). Catalysed by aminomuconate-semialdehyde/2-hydroxymuconate-6-semialdehyde dehydrogenase: PverR02_14685.

[Glyoxylate cycle (module M00012, partly present)]
1. Acetyl-CoA + Oxaloacetate <=> Citrate. Reaction R00351 (PverR02_09260, PverR02_23540), as in step 1 of module M00009.
2. Citrate <=> cis-Aconitate. Reaction R01325 (PverR02_07860, PverR02_17275), as in step 2 of module M00009.
3. cis-Aconitate <=> Isocitrate. Reaction R01900 (PverR02_07860, PverR02_17275), as in step 2 of module M00009.
4. Isocitrate <=> Glyoxylate. Isocitrate <=> Succinate + Glyoxylate (R00479, EC 4.1.3.1). Catalysed by isocitrate/methylisocitrate lyase: PverR02_19425.
5. Acetyl-CoA + Glyoxylate <=> (S)-Malate. (S)-Malate + CoA <=> Acetyl-CoA + H2O + Glyoxylate (R00472, EC 2.3.3.9). Catalysed by malate synthase: PverR02_28880.
6. (S)-Malate <=> Oxaloacetate. Reaction R00342. No gene is listed for this step.

[Purine degradation, xanthine => urea (module M00546, partly present)]
1. Xanthine <=> Urate. Reaction R02103 (PverR02_23330, PverR02_23335), as in step 7 of module M00958.
2. Urate <=> 5-Hydroxyisourate. Reaction R02106 or R09514. No gene is listed for this step.
3. 5-Hydroxyisourate <=> 5-Hydroxy-2-oxo-4-ureido-2,5-dihydro-1H-imidazole-5-carboxylate. 5-Hydroxyisourate + H2O <=> 5-Hydroxy-2-oxo-4-ureido-2,5-dihydro-1H-imidazole-5-carboxylate (R06601, EC 3.5.2.17). Catalysed by 5-hydroxyisourate hydrolase: PverR02_22205.
4. 5-Hydroxy-2-oxo-4-ureido-2,5-dihydro-1H-imidazole-5-carboxylate <=> (S)-Allantoin. 5-Hydroxy-2-oxo-4-ureido-2,5-dihydro-1H-imidazole-5-carboxylate <=> (S)-Allantoin + CO2 (R06604, EC 4.1.1.97). Catalysed by 2-oxo-4-hydroxy-4-carboxy-5-ureidoimidazoline decarboxylase: PverR02_22215.
5. (S)-Allantoin <=> Allantoate. (S)-Allantoin + H2O <=> Allantoate (R02425, EC 3.5.2.5). Catalysed by allantoinase: PverR02_22210.
6. Allantoate <=> Urea. Allantoate + H2O <=> (S)-Ureidoglycolate + Urea (R02422, EC 3.5.3.4). Catalysed by allantoicase: PverR02_22220.

[Und-P-alpha-L-Ara4N biosynthesis, UDP-Glc => UDP-L-Ara4FN => Und-P-alpha-L-Ara4N (module M00761, partly present)]
1. UDP-glucose <=> UDP-glucuronate. UDP-glucose + H2O + 2 NAD+ <=> UDP-glucuronate + 2 NADH + 2 H+ (R00286, EC 1.1.1.22). Catalysed by UDPglucose 6-dehydrogenase: PverR02_12925, PverR02_15985.
2. UDP-glucuronate <=> UDP-L-Ara4O. UDP-glucuronate + NAD+ <=> UDP-L-Ara4O + CO2 + NADH + H+ (R07658, EC 1.1.1.305). Catalysed by UDP-4-amino-4-deoxy-L-arabinose formyltransferase / UDP-glucuronic acid dehydrogenase (UDP-4-keto-hexauronic acid decarboxylating): PverR02_15960.
3. UDP-L-Ara4O <=> UDP-L-Ara4N. Reaction R07659. No gene is listed for this step.
4. UDP-L-Ara4N <=> UDP-L-Ara4FN. 10-Formyltetrahydrofolate + UDP-L-Ara4N <=> Tetrahydrofolate + UDP-L-Ara4FN (R07660, EC 2.1.2.13). Catalysed by UDP-4-amino-4-deoxy-L-arabinose formyltransferase / UDP-glucuronic acid dehydrogenase (UDP-4-keto-hexauronic acid decarboxylating): PverR02_15960.
5. UDP-L-Ara4FN <=> Undecaprenyl phosphate alpha-L-Ara4FN. UDP-L-Ara4FN + di-trans,poly-cis-Undecaprenyl phosphate <=> Undecaprenyl phosphate alpha-L-Ara4FN + UDP (R07661, EC 2.4.2.53). Catalysed by undecaprenyl-phosphate 4-deoxy-4-formamido-L-arabinose transferase: PverR02_15955.
6. Undecaprenyl phosphate alpha-L-Ara4FN <=> Undecaprenyl phosphate alpha-L-Ara4N. Undecaprenyl phosphate alpha-L-Ara4FN + H2O <=> Undecaprenyl phosphate alpha-L-Ara4N + Formate (R07662, EC 3.5.1.-). Catalysed by undecaprenyl phosphate-alpha-L-ara4FN deformylase: PverR02_15965.

[Trehalose biosynthesis, D-glucose-1P => trehalose (module M00565, partly present)]
1. D-Glucose 1-phosphate <=> ADP-glucose. Reaction R00948. No gene is listed for this step.
2. ADP-glucose <=> Amylose. ADP-glucose + Amylose <=> ADP + Amylose (R02421, EC 2.4.1.21). Catalysed by starch synthase: PverR02_15300, PverR02_16905.
3. Amylose <=> Starch (R02110, EC 2.4.1.18). Catalysed by 1,4-alpha-glucan branching enzyme: PverR02_13915.
4. Starch <=> Maltodextrin. Starch + n H2O <=> (n+1) Maltodextrin (R11261, EC 3.2.1.68). Catalysed by isoamylase: PverR02_16930.
5. Maltodextrin <=> 1-alpha-D-[(1->4)-alpha-D-Glucosyl](n-1)-alpha-D-glucopyranoside (R01824, EC 5.4.99.15). Catalysed by (1->4)-alpha-D-glucan 1-alpha-D-glucosylmutase: PverR02_16920.
6. 1-alpha-D-[(1->4)-alpha-D-Glucosyl](n-1)-alpha-D-glucopyranoside <=> alpha,alpha-Trehalose. 1-alpha-D-[(1->4)-alpha-D-Glucosyl](n-1)-alpha-D-glucopyranoside + H2O <=> alpha,alpha-Trehalose + Maltodextrin (R11256, EC 3.2.1.141). Catalysed by maltooligosyltrehalose trehalohydrolase: PverR02_16910.

[Lysine degradation, bacteria, L-lysine => succinate (module M00956, partly present)]
1. L-Lysine <=> Cadaverine. Reaction R00462. No gene is listed for this step.
2. Cadaverine <=> 5-Aminopentanal. Cadaverine + 2-Oxoglutarate <=> 5-Aminopentanal + L-Glutamate (R12214, EC 2.6.1.82). Catalysed by putrescine aminotransferase: PverR02_15480.
3. 5-Aminopentanal <=> 5-Aminopentanoate. 5-Aminopentanal + NAD+ + H2O <=> 5-Aminopentanoate + NADH + H+ (R12215, EC 1.2.1.19). Catalysed by aminobutyraldehyde dehydrogenase: PverR02_06270, PverR02_06295.
4. 5-Aminopentanoate <=> 5-Oxopentanoate. Reaction R02274 (PverR02_05870, PverR02_09950, PverR02_01070), as in step 3 of module M00957.
5. 5-Oxopentanoate <=> Glutarate. Reaction R02401 (PverR02_01065, gabD, PverR02_12045, PverR02_15180, PverR02_24290), as in step 4 of module M00957.
6. Glutarate + 2-Oxoglutarate <=> (S)-2-Hydroxyglutarate + Succinate. Reaction R12216. No gene is listed for this step.
7. (S)-2-Hydroxyglutarate <=> 2-Oxoglutarate. Reaction R12217 (PverR02_16865), as in step 6 of module M00957.

[ADP-LDmanHep biosynthesis, sedoheptulose-7P => ADP-LDmanHep (module M00064, partly present)]
1. Sedoheptulose 7-phosphate <=> D-glycero-beta-D-manno-Heptose 7-phosphate (R05645, EC 5.3.1.28). Catalysed by D-sedoheptulose 7-phosphate isomerase: PverR02_04945.
2. D-glycero-beta-D-manno-Heptose 7-phosphate <=> D-glycero-beta-D-manno-Heptose 1,7-bisphosphate. ATP + D-glycero-beta-D-manno-Heptose 7-phosphate <=> ADP + D-glycero-beta-D-manno-Heptose 1,7-bisphosphate (R05646, EC 2.7.1.167). Catalysed by D-beta-D-heptose 7-phosphate kinase / D-beta-D-heptose 1-phosphate adenosyltransferase: PverR02_02455.
3. D-glycero-beta-D-manno-Heptose 1,7-bisphosphate <=> D-glycero-beta-D-manno-Heptose 1-phosphate. D-glycero-beta-D-manno-Heptose 1,7-bisphosphate + H2O <=> D-glycero-beta-D-manno-Heptose 1-phosphate + Orthophosphate (R05647, EC 3.1.3.82). Catalysed by D-glycero-D-manno-heptose 1,7-bisphosphate phosphatase: PverR02_00080.
4. D-glycero-beta-D-manno-Heptose 1-phosphate <=> ADP-D-glycero-beta-D-manno-heptose. ATP + D-glycero-beta-D-manno-Heptose 1-phosphate <=> Diphosphate + ADP-D-glycero-beta-D-manno-heptose (R05644, EC 2.7.7.70). Catalysed by D-beta-D-heptose 7-phosphate kinase / D-beta-D-heptose 1-phosphate adenosyltransferase: PverR02_02455.
5. ADP-D-glycero-beta-D-manno-heptose <=> ADP-L-glycero-beta-D-manno-heptose. Reaction R05176. No gene is listed for this step.

[Pantothenate biosynthesis, valine/L-aspartate => pantothenate (module M00119, partly present)]
1. L-Valine <=> 3-Methyl-2-oxobutanoic acid. Reaction R01214 (PverR02_20285), as in step 5 of module M00019.
2. 3-Methyl-2-oxobutanoic acid <=> 2-Dehydropantoate. 5,10-Methylenetetrahydrofolate + 3-Methyl-2-oxobutanoic acid + H2O <=> Tetrahydrofolate + 2-Dehydropantoate (R01226, EC 2.1.2.11). Catalysed by 3-methyl-2-oxobutanoate hydroxymethyltransferase: PverR02_26710.
3. 2-Dehydropantoate <=> (R)-Pantoate. (R)-Pantoate + NADP+ <=> 2-Dehydropantoate + NADPH + H+ (R02472, EC 1.1.1.169). Catalysed by 2-dehydropantoate 2-reductase: PverR02_08825, PverR02_09780, PverR02_24970.
4. New starting compound: L-Aspartate <=> beta-Alanine. Reaction R00489. No gene is listed for this step.
5. (R)-Pantoate + beta-Alanine <=> Pantothenate. ATP + (R)-Pantoate + beta-Alanine <=> AMP + Diphosphate + Pantothenate (R02473, EC 6.3.2.1). Catalysed by pantoate--beta-alanine ligase: PverR02_26715.

[GABA (gamma-Aminobutyrate) shunt (module M00027, partly present)]
1. L-Glutamate <=> 4-Aminobutanoate. Reaction R00261. No gene is listed for this step.
2. 4-Aminobutanoate <=> Succinate semialdehyde. 4-Aminobutanoate + 2-Oxoglutarate <=> Succinate semialdehyde + L-Glutamate (R01648, EC 2.6.1.19). Catalysed by 4-aminobutyrate aminotransferase / (S)-3-amino-2-methylpropionate transaminase / 5-aminovalerate transaminase: PverR02_05870, PverR02_09950; 5-aminovalerate/4-aminobutyrate aminotransferase: PverR02_01070.
3. Succinate semialdehyde <=> Succinate. Succinate semialdehyde + NAD+ + H2O <=> Succinate + NADH + H+ (R00713, EC 1.2.1.16, 1.2.1.24). Catalysed by succinate-semialdehyde dehydrogenase / glutarate-semialdehyde dehydrogenase: PverR02_01065, gabD, PverR02_12045, PverR02_15180, PverR02_24290; succinate-semialdehyde dehydrogenase: PverR02_21655. Alternatively: Succinate semialdehyde + NADP+ + H2O <=> Succinate + NADPH + H+ (R00714, EC 1.2.1.16, 1.2.1.79). Catalysed by succinate-semialdehyde dehydrogenase / glutarate-semialdehyde dehydrogenase: PverR02_01065, gabD, PverR02_12045, PverR02_15180, PverR02_24290; succinate-semialdehyde dehydrogenase: PverR02_21655.

[C10-C20 isoprenoid biosynthesis, bacteria (module M00364, partly present)]
1. Dimethylallyl diphosphate + Isopentenyl diphosphate <=> Geranyl diphosphate. Dimethylallyl diphosphate + Isopentenyl diphosphate <=> Diphosphate + Geranyl diphosphate (R01658, EC 2.5.1.1). Catalysed by geranylgeranyl diphosphate synthase, type II: PverR02_28050.
2. Geranyl diphosphate + Isopentenyl diphosphate <=> trans,trans-Farnesyl diphosphate. Geranyl diphosphate + Isopentenyl diphosphate <=> Diphosphate + trans,trans-Farnesyl diphosphate (R02003, EC 2.5.1.10). Catalysed by geranylgeranyl diphosphate synthase, type II: PverR02_28050.
3. trans,trans-Farnesyl diphosphate + Isopentenyl diphosphate <=> Geranylgeranyl diphosphate. trans,trans-Farnesyl diphosphate + Isopentenyl diphosphate <=> Diphosphate + Geranylgeranyl diphosphate (R02061, EC 2.5.1.29). Catalysed by geranylgeranyl diphosphate synthase, type II: PverR02_28050.

[C1-unit interconversion, prokaryotes (module M00140, partly present)]
1. Tetrahydrofolate <=> 5,10-Methylenetetrahydrofolate. Reaction R00945 (glyA), as in step 4 of module M00975.
2. 5,10-Methylenetetrahydrofolate <=> 5,10-Methenyltetrahydrofolate. 5,10-Methylenetetrahydrofolate + NADP+ <=> 5,10-Methenyltetrahydrofolate + NADPH (R01220, EC 1.5.1.5). Catalysed by methylenetetrahydrofolate dehydrogenase (NADP+) / methenyltetrahydrofolate cyclohydrolase: PverR02_12445, PverR02_12500, PverR02_19965.
3. 5,10-Methenyltetrahydrofolate <=> 10-Formyltetrahydrofolate. 5,10-Methenyltetrahydrofolate + H2O <=> 10-Formyltetrahydrofolate + H+ (R01655, EC 3.5.4.9). Catalysed by methylenetetrahydrofolate dehydrogenase (NADP+) / methenyltetrahydrofolate cyclohydrolase: PverR02_12445, PverR02_12500, PverR02_19965.
4. 10-Formyltetrahydrofolate <=> Tetrahydrofolate. Reaction R00943. No gene is listed for this step.

[Isoleucine biosynthesis, pyruvate => 2-oxobutanoate (module M00535, partly present)]
1. Pyruvate <=> (R)-2-Methylmalate. Reaction R07399. No gene is listed for this step.
2. (R)-2-Methylmalate <=> 2-Methylmaleate. (R)-2-Methylmalate <=> 2-Methylmaleate + H2O (R03896, EC 4.2.1.35). Catalysed by 3-isopropylmalate/(R)-2-methylmalate dehydratase large subunit: PverR02_21550; 3-isopropylmalate/(R)-2-methylmalate dehydratase small subunit: PverR02_21545.
3. 2-Methylmaleate <=> D-erythro-3-Methylmalate. 2-Methylmaleate + H2O <=> D-erythro-3-Methylmalate (R03898, EC 4.2.1.35). Catalysed by 3-isopropylmalate/(R)-2-methylmalate dehydratase large subunit: PverR02_21550; 3-isopropylmalate/(R)-2-methylmalate dehydratase small subunit: PverR02_21545.
4. D-erythro-3-Methylmalate <=> 2-Oxobutanoate. 2-Oxobutanoate + CO2 + NADH + H+ <=> D-erythro-3-Methylmalate + NAD+ (R00994, EC 1.1.1.85). Catalysed by 3-isopropylmalate dehydrogenase: PverR02_21535.

[Thiamine salvage pathway, HMP/HET => TMP (module M00899, partly present)]
1. 5-(2-Hydroxyethyl)-4-methylthiazole <=> 4-Methyl-5-(2-phosphooxyethyl)thiazole. Reaction R04448. No gene is listed for this step.
2. New starting compound: 4-Amino-5-hydroxymethyl-2-methylpyrimidine <=> 4-Amino-2-methyl-5-(phosphooxymethyl)pyrimidine. ATP + 4-Amino-5-hydroxymethyl-2-methylpyrimidine <=> ADP + 4-Amino-2-methyl-5-(phosphooxymethyl)pyrimidine (R03471, EC 2.7.1.49). Catalysed by hydroxymethylpyrimidine/phosphomethylpyrimidine kinase: PverR02_27635.
3. 4-Amino-2-methyl-5-(phosphooxymethyl)pyrimidine <=> 4-Amino-5-hydroxymethyl-2-methylpyrimidine diphosphate. Reaction R04509 (PverR02_27635), as in step 7 of module M00895.
4. 4-Amino-5-hydroxymethyl-2-methylpyrimidine diphosphate + 4-Methyl-5-(2-phosphooxyethyl)thiazole <=> Thiamin monophosphate. 4-Amino-5-hydroxymethyl-2-methylpyrimidine diphosphate + 4-Methyl-5-(2-phosphooxyethyl)thiazole <=> Diphosphate + Thiamin monophosphate (R03223, EC 2.5.1.3). Catalysed by thiamine-phosphate pyrophosphorylase: PverR02_27640.

[Acylglycerol degradation (module M00098, partly present)]
1. Triacylglycerol <=> 1,2-Diacyl-sn-glycerol. Triacylglycerol + H2O <=> 1,2-Diacyl-sn-glycerol + Fatty acid (R02250, EC 3.1.1.3). Catalysed by triacylglycerol lipase: PverR02_02900.
2. 1,2-Diacyl-sn-glycerol <=> 1-Acylglycerol. 1,2-Diacyl-sn-glycerol + H2O <=> 1-Acylglycerol + Fatty acid (R02687, EC 3.1.1.3). Catalysed by triacylglycerol lipase: PverR02_02900.
3. 1-Acylglycerol <=> Glycerol. Reaction R01351. No gene is listed for this step.

[Glycogen degradation, glycogen => glucose-6P (module M00855, partly present)]
1. Starch <=> D-Glucose 1-phosphate. Starch + Orthophosphate <=> Amylose + D-Glucose 1-phosphate (R02111, EC 2.4.1.1). Catalysed by glycogen phosphorylase: PverR02_01795, PverR02_15295; 4-alpha-glucanotransferase: PverR02_16915.
2. D-Glucose 1-phosphate <=> D-Glucose 6-phosphate (R08639, EC 5.4.2.2). Catalysed by phosphoglucomutase: PverR02_14870; phosphomannomutase / phosphoglucomutase: PverR02_30605.

[Ectoine degradation, ectoine => aspartate (module M00919, partly present)]
1. Ectoine <=> N(alpha)-Acetyl-L-2,4-diaminobutyrate. Reaction R09800. No gene is listed for this step.
2. N(alpha)-Acetyl-L-2,4-diaminobutyrate <=> L-2,4-Diaminobutanoate. Reaction R09801. No gene is listed for this step.
3. L-2,4-Diaminobutanoate <=> L-Aspartate 4-semialdehyde. L-Glutamate + L-Aspartate 4-semialdehyde <=> 2-Oxoglutarate + L-2,4-Diaminobutanoate (R06977, EC 2.6.1.76). Catalysed by diaminobutyrate-2-oxoglutarate transaminase: PverR02_22285; L-2,4-diaminobutyrate transaminase: PverR02_11475.
4. L-Aspartate 4-semialdehyde <=> L-Aspartate. L-Aspartate 4-semialdehyde + NAD+ + H2O <=> L-Aspartate + NADH + H+ (R09805, EC 1.2.1.-). Catalysed by aspartate-semialdehyde dehydrogenase: PverR02_11480.

[GDP-DDmanHep biosynthesis, sedoheptulose-7P => GDP-DDmanHep (module M01028, partly present)]
1. Sedoheptulose 7-phosphate <=> D-glycero-alpha-D-manno-Heptose 7-phosphate (R09769, EC 5.3.1.28). Catalysed by D-sedoheptulose 7-phosphate isomerase: PverR02_04945.
2. D-glycero-alpha-D-manno-Heptose 7-phosphate <=> D-glycero-alpha-D-manno-Heptose 1,7-bisphosphate. Reaction R09770. No gene is listed for this step.
3. D-glycero-alpha-D-manno-Heptose 1,7-bisphosphate <=> D-glycero-alpha-D-manno-Heptose 1-phosphate. D-glycero-alpha-D-manno-Heptose 1,7-bisphosphate + H2O <=> D-glycero-alpha-D-manno-Heptose 1-phosphate + Orthophosphate (R09771, EC 3.1.3.83). Catalysed by D-glycero-D-manno-heptose 1,7-bisphosphate phosphatase: PverR02_00080.
4. D-glycero-alpha-D-manno-Heptose 1-phosphate <=> GDP-D-glycero-alpha-D-manno-heptose. Reaction R09772. No gene is listed for this step.

[Dimethylsulfoniopropionate (DMSP) degradation, demethylation pathway, DMSP => methanethiol (module M00990, partly present)]
1. S,S-Dimethyl-beta-propiothetin <=> 3-(Methylthio)propanoate. Reaction R10333. No gene is listed for this step.
2. 3-(Methylthio)propanoate <=> 3-(Methylthio)propanoyl-CoA. ATP + 3-(Methylthio)propanoate + CoA <=> AMP + Diphosphate + 3-(Methylthio)propanoyl-CoA (R10820, EC 6.2.1.44). Catalysed by 3-(methylthio)propionyl---CoA ligase: PverR02_09490.
3. 3-(Methylthio)propanoyl-CoA <=> 3-(Methylthio)acryloyl-CoA. 3-(Methylthio)propanoyl-CoA + Acceptor <=> 3-(Methylthio)acryloyl-CoA + Reduced acceptor (R11130, EC 1.3.99.41). Catalysed by 3-(methylsulfanyl)propanoyl-CoA dehydrogenase: PverR02_09525, PverR02_28800, PverR02_28805, PverR02_28815.
4. 3-(Methylthio)acryloyl-CoA <=> Methanethiol + Acetaldehyde. Reaction R10936. No gene is listed for this step.

[Further reactions]
3-Oxopropanoate <=> 3-Hydroxypropanoate. 3-Hydroxypropanoate + NADP+ <=> 3-Oxopropanoate + NADPH + H+ (R09289, EC 1.1.1.-). Catalysed by 3-hydroxy acid dehydrogenase / malonic semialdehyde reductase: PverR02_21895.
3-Hydroxypropionyl-CoA <=> Propenoyl-CoA. 3-Hydroxypropionyl-CoA <=> Propenoyl-CoA + H2O (R03045, EC 4.2.1.17). Catalysed by enoyl-CoA hydratase: PverR02_16025; 3-hydroxyacyl-CoA dehydrogenase / enoyl-CoA hydratase / 3-hydroxybutyryl-CoA epimerase: PverR02_23685; 3-hydroxyacyl-CoA dehydrogenase / enoyl-CoA hydratase / 3-hydroxybutyryl-CoA epimerase / enoyl-CoA isomerase: PverR02_07915.
Propanoyl-CoA <=> (S)-Methylmalonyl-CoA. ATP + Propanoyl-CoA + HCO3- <=> ADP + Orthophosphate + (S)-Methylmalonyl-CoA (R01859, EC 6.4.1.3). Catalysed by acetyl-CoA/propionyl-CoA/long-chain acyl-CoA carboxylase, biotin carboxylase, biotin carboxyl carrier protein: PverR02_16525.
(3S)-Citramalyl-CoA <=> Acetyl-CoA + Pyruvate (R00237, EC 4.1.3.25). Catalysed by (S)-citramalyl-CoA lyase: PverR02_17205.
OPC8-CoA <=> trans-2-Enoyl-OPC8-CoA. OPC8-CoA + FAD <=> trans-2-Enoyl-OPC8-CoA + FADH2 (R07888, EC 1.3.3.6). Catalysed by acyl-CoA oxidase: PverR02_16000.
3-Oxo-OPC8-CoA <=> OPC6-CoA. OPC6-CoA + Acetyl-CoA <=> CoA + 3-Oxo-OPC8-CoA (R07891, EC 2.3.1.16). Catalysed by acetyl-CoA acyltransferase: fadA, PverR02_21990.
OPC6-CoA <=> trans-2-Enoyl-OPC6-CoA. OPC6-CoA + FAD <=> trans-2-Enoyl-OPC6-CoA + FADH2 (R07892, EC 1.3.3.6). Catalysed by acyl-CoA oxidase: PverR02_16000.
3-Oxo-OPC6-CoA <=> OPC4-CoA. OPC4-CoA + Acetyl-CoA <=> CoA + 3-Oxo-OPC6-CoA (R07895, EC 2.3.1.16). Catalysed by acetyl-CoA acyltransferase: fadA, PverR02_21990.
OPC4-CoA <=> trans-2-Enoyl-OPC4-CoA. OPC4-CoA + FAD <=> trans-2-Enoyl-OPC4-CoA + FADH2 (R07896, EC 1.3.3.6). Catalysed by acyl-CoA oxidase: PverR02_16000.
3-Oxo-OPC4-CoA <=> (+)-7-Isojasmonic acid CoA. (+)-7-Isojasmonic acid CoA + Acetyl-CoA <=> CoA + 3-Oxo-OPC4-CoA (R07899, EC 2.3.1.16). Catalysed by acetyl-CoA acyltransferase: fadA, PverR02_21990.
(R)-3-Hydroxybutanoyl-CoA <=> Crotonoyl-CoA. (R)-3-Hydroxybutanoyl-CoA <=> Crotonoyl-CoA + H2O (R03027, EC 4.2.1.55). Catalysed by 3-hydroxybutyryl-CoA dehydratase: PverR02_24540.
2-Oxoglutarate <=> L-Glutamate. L-Glutamate + NADP+ + H2O <=> 2-Oxoglutarate + Ammonia + NADPH + H+ (R00248, EC 1.4.1.13, 1.4.1.4). Catalysed by glutamate dehydrogenase (NADP+): PverR02_27330; glutamate synthase (NADPH) large chain: PverR02_02140; glutamate synthase (NADPH) small chain: PverR02_02145.
D-Erythrose 4-phosphate + Glycerone phosphate <=> Sedoheptulose 1,7-bisphosphate. Sedoheptulose 1,7-bisphosphate <=> Glycerone phosphate + D-Erythrose 4-phosphate (R01829, EC 4.1.2.13). Catalysed by fructose-bisphosphate aldolase, class II: PverR02_29240.
5'-Methylthioadenosine <=> S-Methyl-5-thio-D-ribose 1-phosphate. 5'-Methylthioadenosine + Orthophosphate <=> Adenine + S-Methyl-5-thio-D-ribose 1-phosphate (R01402, EC 2.4.2.28). Catalysed by purine-nucleoside/S-methyl-5'-thioadenosine phosphorylase / adenosine deaminase: PverR02_03500, PverR02_04170.
S-Methyl-5-thio-D-ribose 1-phosphate <=> S-Methyl-5-thio-D-ribulose 1-phosphate (R04420, EC 5.3.1.23). Catalysed by methylthioribose-1-phosphate isomerase: PverR02_08490.
2-Hydroxy-3-keto-5-methylthiopentenyl-1-phosphate <=> 1,2-Dihydroxy-5-(methylthio)pent-1-en-3-one. 2-Hydroxy-3-keto-5-methylthiopentenyl-1-phosphate + H2O <=> 1,2-Dihydroxy-5-(methylthio)pent-1-en-3-one + Orthophosphate (R07394, EC 3.1.3.87). Catalysed by 2-hydroxy-3-keto-5-methylthiopentenyl-1-phosphate phosphatase: PverR02_05865.
1,2-Dihydroxy-5-(methylthio)pent-1-en-3-one <=> 4-Methylthio-2-oxobutanoic acid. 1,2-Dihydroxy-5-(methylthio)pent-1-en-3-one + Oxygen <=> 4-Methylthio-2-oxobutanoic acid + Formate (R07364, EC 1.13.11.54). Catalysed by 1,2-dihydroxy-3-keto-5-methylthiopentene dioxygenase: PverR02_22075.
4-Methylthio-2-oxobutanoic acid <=> L-Methionine. 4-Methylthio-2-oxobutanoic acid + L-Glutamate <=> L-Methionine + 2-Oxoglutarate (R07396, EC 2.6.1.57). Catalysed by aromatic-amino-acid transaminase: PverR02_21640.
trans-Anhydromevalonate 5-phosphate <=> Isopentenyl phosphate. trans-Anhydromevalonate 5-phosphate <=> Isopentenyl phosphate + CO2 (R12895, EC 4.1.1.126). Catalysed by flavin prenyltransferase: PverR02_27835.
Phosphoenolpyruvate <=> Pyruvate. ATP + Pyruvate <=> ADP + Phosphoenolpyruvate (R00200, EC 2.7.1.40). Catalysed by pyruvate kinase: PverR02_25095.
Chorismate <=> Isochorismate (R01717, EC 5.4.4.2). Catalysed by salicylate biosynthesis isochorismate synthase: PverR02_15495.
1,4-Dihydroxy-2-naphthoyl-CoA <=> 1,4-Dihydroxy-2-naphthoate. 1,4-Dihydroxy-2-naphthoyl-CoA + H2O <=> 1,4-Dihydroxy-2-naphthoate + CoA (R07262, EC 3.1.2.28). Catalysed by 1,4-dihydroxy-2-naphthoyl-CoA hydrolase: PverR02_09400.
Hydroxypyruvate <=> D-Glycerate. D-Glycerate + NAD+ <=> Hydroxypyruvate + NADH + H+ (R01388, EC 1.1.1.29, 1.1.1.81). Catalysed by glycerate dehydrogenase: PverR02_04900; glyoxylate/hydroxypyruvate/2-ketogluconate reductase: PverR02_05105; glyoxylate/hydroxypyruvate reductase: PverR02_09945.
D-Glycerate <=> 2-Phospho-D-glycerate. D-Glycerate + ATP <=> 2-Phospho-D-glycerate + ADP (R08572, EC 2.7.1.165). Catalysed by glycerate 2-kinase: PverR02_16150.
2-Phosphoglycolate <=> Glycolate. 2-Phosphoglycolate + H2O <=> Glycolate + Orthophosphate (R01334, EC 3.1.3.18). Catalysed by phosphoglycolate phosphatase: PverR02_00270, PverR02_23930, PverR02_28565.
Glyoxylate + L-Glutamate <=> 2-Oxoglutarate + Glycine. Glycine + 2-Oxoglutarate <=> Glyoxylate + L-Glutamate (R00372, EC 2.6.1.-). Catalysed by 2-aminoadipate transaminase: PverR02_22160.
Glyoxylate <=> Glycine. L-Alanine + Glyoxylate <=> Pyruvate + Glycine (R00369, EC 2.6.1.-). Catalysed by 2-aminoadipate transaminase: PverR02_22160.
Hydroxypyruvate <=> D-Glycerate. D-Glycerate + NADP+ <=> Hydroxypyruvate + NADPH + H+ (R01392, EC 1.1.1.79, 1.1.1.81). Catalysed by glyoxylate/hydroxypyruvate/2-ketogluconate reductase: PverR02_05105; glyoxylate/hydroxypyruvate reductase: PverR02_09945.
Uridine <=> alpha-D-Ribose 1-phosphate. Uridine + Orthophosphate <=> Uracil + alpha-D-Ribose 1-phosphate (R01876, EC 2.4.2.2). Catalysed by purine/pyrimidine-nucleoside phosphorylase: PverR02_22390.
Demethylmenaquinol <=> Menaquinol. Demethylmenaquinol + S-Adenosyl-L-methionine <=> Menaquinol + S-Adenosyl-L-homocysteine (R09736, EC 2.1.1.163). Catalysed by demethylmenaquinone methyltransferase / 2-methoxy-6-polyprenyl-1,4-benzoquinol methylase: PverR02_02010.
D-Xylulose <=> D-Xylulose 5-phosphate. ATP + D-Xylulose <=> ADP + D-Xylulose 5-phosphate (R01639, EC 2.7.1.17). Catalysed by xylulokinase: PverR02_13805, PverR02_15075.
p-Tolualdehyde <=> Toluate. p-Tolualdehyde + NADP+ + H2O <=> Toluate + NADPH + H+ (R05289, EC 1.2.1.28). Catalysed by benzaldehyde dehydrogenase (NAD): PverR02_12160.
2-Methylbenzaldehyde <=> o-Toluate. 2-Methylbenzaldehyde + NADP+ + H2O <=> o-Toluate + NADPH + H+ (R05663, EC 1.2.1.28). Catalysed by benzaldehyde dehydrogenase (NAD): PverR02_12160.
3-Methylbenzaldehyde <=> m-Methylbenzoate. 3-Methylbenzaldehyde + NADP+ + H2O <=> m-Methylbenzoate + NADPH + H+ (R05664, EC 1.2.1.28). Catalysed by benzaldehyde dehydrogenase (NAD): PverR02_12160.
2-(1,2-Epoxy-1,2-dihydrophenyl)acetyl-CoA <=> 2-Oxepin-2(3H)-ylideneacetyl-CoA (R09837, EC 5.3.3.18). Catalysed by 2-(1,2-epoxy-1,2-dihydrophenyl)acetyl-CoA isomerase: PverR02_11625.
3-Oxo-5,6-dehydrosuberyl-CoA <=> 5-Carboxy-2-pentenoyl-CoA. 3-Oxo-5,6-dehydrosuberyl-CoA + CoA <=> 5-Carboxy-2-pentenoyl-CoA + Acetyl-CoA (R09839, EC 2.3.1.223). Catalysed by 2-(1,2-epoxy-1,2-dihydrophenyl)acetyl-CoA isomerase: PverR02_11625.
5-Carboxy-2-pentenoyl-CoA <=> (3S)-3-Hydroxyadipyl-CoA. 5-Carboxy-2-pentenoyl-CoA + H2O <=> (3S)-3-Hydroxyadipyl-CoA (R06942, EC 4.2.1.17). Catalysed by enoyl-CoA hydratase: PverR02_16025; 3-hydroxyacyl-CoA dehydrogenase / enoyl-CoA hydratase / 3-hydroxybutyryl-CoA epimerase: PverR02_23685; 3-hydroxyacyl-CoA dehydrogenase / enoyl-CoA hydratase / 3-hydroxybutyryl-CoA epimerase / enoyl-CoA isomerase: PverR02_07915.
(3S)-3-Hydroxyadipyl-CoA <=> 3-Oxoadipyl-CoA. (3S)-3-Hydroxyadipyl-CoA + NAD+ <=> 3-Oxoadipyl-CoA + NADH + H+ (R06941, EC 1.1.1.157, 1.1.1.35). Catalysed by 3-hydroxybutyryl-CoA dehydrogenase: PverR02_09510; 3-hydroxyacyl-CoA dehydrogenase / enoyl-CoA hydratase / 3-hydroxybutyryl-CoA epimerase: PverR02_23685; 3-hydroxyacyl-CoA dehydrogenase / enoyl-CoA hydratase / 3-hydroxybutyryl-CoA epimerase / enoyl-CoA isomerase: PverR02_07915.
3-Oxoadipyl-CoA <=> Succinyl-CoA. Succinyl-CoA + Acetyl-CoA <=> CoA + 3-Oxoadipyl-CoA (R00829, EC 2.3.1.16). Catalysed by acetyl-CoA acyltransferase: fadA, PverR02_21990.
Coproporphyrin III <=> Fe-coproporphyrin III. Fe-coproporphyrin III + 2 H+ <=> Coproporphyrin III + Fe2+ (R11329, EC 4.99.1.9). Catalysed by protoporphyrin/coproporphyrin ferrochelatase: PverR02_04030.
Oxaloacetate <=> L-Aspartate. L-Aspartate + 2-Oxoglutarate <=> Oxaloacetate + L-Glutamate (R00355, EC 2.6.1.1). Catalysed by aspartate aminotransferase: PverR02_22715.
Pyruvate <=> L-Alanine. L-Alanine + 2-Oxoglutarate <=> Pyruvate + L-Glutamate (R00258, EC 2.6.1.2). Catalysed by alanine-synthesizing transaminase: PverR02_08940.
(6Z,9Z,12Z,15Z,18Z,21Z)-Tetracosahexaenoyl-CoA => (2E,6Z,9Z,12Z,15Z,18Z,21Z)-Tetracosaheptaenoyl-CoA. (6Z,9Z,12Z,15Z,18Z,21Z)-Tetracosahexaenoyl-CoA + Oxygen <=> (2E,6Z,9Z,12Z,15Z,18Z,21Z)-Tetracosaheptaenoyl-CoA + Hydrogen peroxide (R07934, EC 1.3.3.6). Catalysed by acyl-CoA oxidase: PverR02_16000.
(6Z,9Z,12Z,15Z,18Z)-Tetracosapentaenoyl-CoA => (2E,6Z,9Z,12Z,15Z,18Z)-Tetracosahexaenoyl-CoA. (6Z,9Z,12Z,15Z,18Z)-Tetracosapentaenoyl-CoA + Oxygen <=> (2E,6Z,9Z,12Z,15Z,18Z)-Tetracosahexaenoyl-CoA + Hydrogen peroxide (R07950, EC 1.3.3.6). Catalysed by acyl-CoA oxidase: PverR02_16000.
Sirohydrochlorin <=> Siroheme. Siroheme + 2 H+ <=> Fe2+ + Sirohydrochlorin (R02864, EC 4.99.1.4). Catalysed by uroporphyrin-III C-methyltransferase / precorrin-2 dehydrogenase / sirohydrochlorin ferrochelatase: PverR02_19315.
N-Acetyl-L-citrulline <=> L-Citrulline. N-Acetyl-L-citrulline + H2O <=> Acetate + L-Citrulline (R09107, EC 3.5.1.16). Catalysed by acetylornithine deacetylase: PverR02_09930, PverR02_13170, PverR02_21740, PverR02_30015.
Anthraniloyl-CoA <=> 2-Methylquinolin-4-ol. Anthraniloyl-CoA + 2 Malonyl-CoA <=> 2-Methylquinolin-4-ol + 3 CO2 + 3 CoA (R12049, EC 2.3.1.-). Catalysed by acyl carrier protein: PverR02_02250, PverR02_02255, PverR02_08575, PverR02_14785, PverR02_23890.
Indoleglycerol phosphate <=> Indole. Indoleglycerol phosphate <=> Indole + D-Glyceraldehyde 3-phosphate (R02340, EC 4.2.1.20). Catalysed by tryptophan synthase alpha chain: PverR02_00215; tryptophan synthase beta chain: PverR02_00220.
Acetate <=> Acetyl-CoA. ATP + Acetate + CoA <=> AMP + Diphosphate + Acetyl-CoA (R00235, EC 6.2.1.1). Catalysed by acetyl-CoA synthetase: PverR02_16045, PverR02_24265, PverR02_26725.
5,10-Methylenetetrahydrofolate <=> 5-Methyltetrahydrofolate. 5-Methyltetrahydrofolate + NAD+ <=> 5,10-Methylenetetrahydrofolate + NADH + H+ (R07168, EC 1.5.1.54). Catalysed by methylenetetrahydrofolate reductase (NADH): PverR02_29330.
L-4-Hydroxyphenylglycine + L-Arginine + L-Serine <=> Nocardicin G. 5 ATP + 3 L-4-Hydroxyphenylglycine + L-Arginine + L-Serine + H2O <=> 5 AMP + 5 Diphosphate + Nocardicin G + L-4-Hydroxyphenylglycyl-L-arginine (R10880). Catalysed by MbtH protein: PverR02_22280.
2-Dehydro-3-deoxy-D-gluconate <=> 2-Dehydro-3-deoxy-6-phospho-D-gluconate. ATP + 2-Dehydro-3-deoxy-D-gluconate <=> ADP + 2-Dehydro-3-deoxy-6-phospho-D-gluconate (R01541, EC 2.7.1.45). Catalysed by 2-dehydro-3-deoxygluconokinase: PverR02_18210.
D-Glyceraldehyde 3-phosphate <=> 3-Phospho-D-glycerate. D-Glyceraldehyde 3-phosphate + NADP+ + H2O <=> 3-Phospho-D-glycerate + NADPH + H+ (R01058, EC 1.2.1.9). Catalysed by glyceraldehyde-3-phosphate dehydrogenase (NADP+): PverR02_19530.
Thiamin monophosphate <=> Thiamine. Thiamin monophosphate + H2O <=> Thiamine + Orthophosphate (R02135, EC 3.1.3.100). Catalysed by ribosome biogenesis GTPase / thiamine phosphate phosphatase: PverR02_02585.
UDP-N-acetyl-alpha-D-glucosamine <=> UDP-2-acetamido-4-dehydro-2,6-dideoxyglucose. UDP-N-acetyl-alpha-D-glucosamine <=> UDP-2-acetamido-4-dehydro-2,6-dideoxyglucose + H2O (R10266, EC 4.2.1.135). Catalysed by UDP-N-acetylglucosamine 4,6-dehydratase: PverR02_08640.
2-trans,6-trans-Farnesal <=> Farnesoic acid. 2-trans,6-trans-Farnesal + NAD+ + H2O <=> Farnesoic acid + NADH + H+ (R08146, EC 1.2.1.3). Catalysed by aldehyde dehydrogenase (NAD+): PverR02_09980, PverR02_12275, PverR02_20760.
Nicotinate <=> 6-Hydroxynicotinate. Nicotinate + H2O + 2 Ferricytochrome <=> 6-Hydroxynicotinate + 2 Ferrocytochrome + 2 H+ (R09473, EC 1.17.2.1). Catalysed by nicotinate dehydrogenase subunit A: PverR02_20840; nicotinate dehydrogenase subunit B: PverR02_20845.
L-Threonine <=> 2-Oxobutanoate. L-Threonine <=> 2-Oxobutanoate + Ammonia (R00996, EC 4.3.1.19). Catalysed by threonine dehydratase: PverR02_29825.
L-Cystathionine <=> L-Cysteine. L-Cystathionine + H2O <=> L-Cysteine + Ammonia + 2-Oxobutanoate (R01001, EC 4.4.1.1). Catalysed by cystathionine gamma-lyase: PverR02_17040.
7,8-Dihydroneopterin 3'-triphosphate <=> 6-Pyruvoyltetrahydropterin. 7,8-Dihydroneopterin 3'-triphosphate <=> 6-Pyruvoyltetrahydropterin + Triphosphate (R04286, EC 4.2.3.12). Catalysed by 6-pyruvoyltetrahydropterin/6-carboxytetrahydropterin synthase: PverR02_10660.
Ammonia <=> L-Glutamine. ATP + L-Glutamate + Ammonia <=> ADP + Orthophosphate + L-Glutamine (R00253, EC 6.3.1.2). Catalysed by glutamine synthetase: PverR02_01770, PverR02_07750, PverR02_10885, PverR02_12460, PverR02_14430, PverR02_17805, PverR02_29950, PverR02_29960.
